AGORA2 Escherichia coli KTE78: Histidine metabolism
Organism: Escherichia coli KTE78
16 reactions and 18 genes.

reaction | equation | compartment | EC | gene rule | PMID
ATPPRT: ATP phosphoribosyltransferase | ATP + 5-Phospho-alpha-D-ribose 1-diphosphate -> Diphosphate + 1-(5-Phosphoribosyl)-ATP | cytosol | 2.4.2.17 | 1182685.3.2530_1.peg | -
PRATPP: phosphoribosyl-ATP pyrophosphatase | H2O + 1-(5-Phosphoribosyl)-ATP -> H+ + Diphosphate + 1-(5-Phosphoribosyl)-AMP | cytosol | 3.6.1.31 | 1182685.3.2537_5_4.peg | -
PRAMPC: phosphoribosyl-AMP cyclohydrolase | H2O + 1-(5-Phosphoribosyl)-AMP -> 1-(5-Phosphoribosyl)-5-[(5-phosphoribosylamino)methylideneamino]imidazole-4-carboxamide | cytosol | 3.5.4.19 | 1182685.3.2537_5_4.peg | -
PRMICI: 1-(5-phosphoribosyl)-5-[(5-phosphoribosylamino)methylideneamino)imidazole-4-carboxamide isomerase | 1-(5-Phosphoribosyl)-5-[(5-phosphoribosylamino)methylideneamino]imidazole-4-carboxamide <-> 5-[(5-phospho-1-deoxyribulos-1-ylamino)methylideneamino]-1-(5-phosphoribosyl)imidazole-4-carboxamide | cytosol | 5.3.1.16 | 1182685.3.2535_6.peg | -
IG3PS: Imidazole-glycerol-3-phosphate synthase | L-glutamine + 5-[(5-phospho-1-deoxyribulos-1-ylamino)methylideneamino]-1-(5-phosphoribosyl)imidazole-4-carboxamide -> 5-Amino-1-(5-Phospho-D-ribosyl)imidazole-4-carboxamide + D-erythro-1-(Imidazol-4-yl)glycerol 3-phosphate + L-glutamate + H+ | cytosol | 2.4.2.- | 1182685.3.2534_7.peg | -
IGPDH: imidazoleglycerol-phosphate dehydratase | D-erythro-1-(Imidazol-4-yl)glycerol 3-phosphate -> H2O + 3-(Imidazol-4-yl)-2-oxopropyl phosphate | cytosol | 4.2.1.19 | 1182685.3.2533_11_8.peg | -
HSTPTr: Histidinol-phosphate aminotransferase (EC 2.6.1.9) | 2-Oxoglutarate + L-Histidinol phosphate <-> L-glutamate + 3-(Imidazol-4-yl)-2-oxopropyl phosphate | cytosol | 2.6.1.9 | 1182685.3.2532_9.peg | -
FGLU: formimidoylglutamase | N-Formimidoyl-L-glutamate + H2O + H+ -> Formamide + L-glutamate | cytosol | 3.5.3.8 | A1US_RS00045 | -
HISTP: histidinol-phosphatase | H2O + L-Histidinol phosphate -> L-Histidinol + phosphate | cytosol | 3.1.3.15 | 1182685.3.2533_11_8.peg | -
HISTD: histidinol dehydrogenase | H2O + L-Histidinol + 2 NAD+ -> 3 H+ + L-histidine + 2 NADH | cytosol | 1.1.1.23 | 1182685.3.2531_15.peg | -
HISDC: Histidine Decarboxylase | H+ + L-histidine -> CO2 + Histamine | cytosol | 4.1.1.22, 4.1.1.28 | A1US_RS00275 or WP_001005578.1 | -
HISTDOX: L-histidinol:NAD+ oxidoreductase | L-Histidinol + NAD+ <-> H+ + L-Histidinal + NADH | cytosol | - | (A1US_RS10180 or WP_001578572.1) or (WP_001578572.1 or A1US_RS10180) | -
HISTLOX: L-histidinal:NAD+ oxidoreductase | H2O + L-Histidinal + NAD+ -> 2 H+ + L-histidine + NADH | cytosol | - | (WP_001578572.1 or A1US_RS10180) or (WP_001578572.1 or A1US_RS10180) | -
IMACTD: Imidazole Acetaldeyde Dehydrogenase | H2O + imidazole-4-acetaldehyde + NAD+ -> 2 H+ + imidazol-4-ylacetate + NADH | cytosol | 1.2.1.3 | WP_000183978.1 or WP_000115969.1 or WP_000153502.1 or WP_001075662.1 | -
INHINDH: iad[c] amidohydrolase | H2O + Indole-3-acetamide -> indole-3-acetate + Ammonium | cytosol | 3.5.1.4 | A1US_RS18875 | -
NFASPAH: N-Formyl-L-aspartate amidohydrolase | H2O + N-Formyl-L-aspartate <-> L-aspartate + Formate | cytosol | - | A1US_RS11460 | -

Genes: 1182685.3.2530_1.peg, A1US_RS00045, A1US_RS00275, WP_001005578.1, 1182685.3.2531_15.peg, A1US_RS10180, WP_001578572.1, 1182685.3.2533_11_8.peg, 1182685.3.2532_9.peg, 1182685.3.2534_7.peg, WP_000183978.1, WP_000115969.1, WP_000153502.1, WP_001075662.1, A1US_RS18875, A1US_RS11460, 1182685.3.2537_5_4.peg, 1182685.3.2535_6.peg